Pathway: Metabolic pathways - Ferrimonas lipolytica (part 3 of 8)
KEGG pathway fes01100
Organism: Ferrimonas lipolytica (Prokaryotes > Bacteria > other Gammaproteobacteria > Ferrimonas)
Genes are placed on KEGG's reference pathway by orthology. The organism may not use every step.

[Ubiquinone biosynthesis, O2-independent, prokaryotes, chorismate (+ polyprenyl-PP) => ubiquinol (module M00989, complete in this genome)]
Step 2: 4-Hydroxybenzoate + all-trans-Polyprenyl diphosphate <=> 4-Hydroxy-3-polyprenylbenzoate. Reaction R05000 (ubiA), as in step 2 of module M00117.
Step 3: 4-Hydroxy-3-polyprenylbenzoate <=> 2-Polyprenylphenol. Reaction R04985 (ubiD, HER31_00045), as in step 3 of module M00117.
Step 4: 2-Polyprenylphenol <=> 2-Polyprenyl-6-hydroxyphenol. 2-Polyprenylphenol + Prephenate + Acceptor <=> 2-Polyprenyl-6-hydroxyphenol + Phenylpyruvate + CO2 + Reduced acceptor (R13439, EC 1.97.1.15). Catalysed by 2-(all-trans-polyprenyl)phenol 6-hydroxylase (prephenate) UbiU: HER31_11290; 2-(all-trans-polyprenyl)phenol 6-hydroxylase (prephenate) UbiV: HER31_11295.
Step 5: 2-Polyprenyl-6-hydroxyphenol <=> 2-Polyprenyl-6-methoxyphenol. Reaction R08769 (ubiG), as in step 5 of module M00117.
Step 6: 2-Polyprenyl-6-methoxyphenol <=> 2-Methoxy-6-all-trans-polyprenyl-1,4-benzoquinol. 2-Polyprenyl-6-methoxyphenol + Prephenate + Acceptor <=> 2-Methoxy-6-all-trans-polyprenyl-1,4-benzoquinol + Phenylpyruvate + CO2 + Reduced acceptor (R13440, EC 1.97.1.15). Catalysed by 2-(all-trans-polyprenyl)phenol 6-hydroxylase (prephenate) UbiU: HER31_11290; 2-(all-trans-polyprenyl)phenol 6-hydroxylase (prephenate) UbiV: HER31_11295.
Step 7: 2-Methoxy-6-all-trans-polyprenyl-1,4-benzoquinol <=> 5-Methoxy-2-methyl-3-(all-trans-polyprenyl)benzene-1,4-diol. Reaction R09737 (ubiE), as in step 7 of module M00117.
Step 8: 5-Methoxy-2-methyl-3-(all-trans-polyprenyl)benzene-1,4-diol <=> 3-Demethylubiquinol. 5-Methoxy-2-methyl-3-(all-trans-polyprenyl)benzene-1,4-diol + Prephenate + Acceptor <=> 3-Demethylubiquinol + Phenylpyruvate + CO2 + Reduced acceptor (R13441, EC 1.97.1.15). Catalysed by 2-(all-trans-polyprenyl)phenol 6-hydroxylase (prephenate) UbiU: HER31_11290; 2-(all-trans-polyprenyl)phenol 6-hydroxylase (prephenate) UbiV: HER31_11295.
Step 9: 3-Demethylubiquinol <=> Ubiquinol. Reaction R12657 (ubiG), as in step 9 of module M00117.

[PreQ1 biosynthesis, GTP => 7-Aminomethyl-7-deazaguanine (module M00988, complete in this genome)]
Step 1: GTP <=> Formamidopyrimidine nucleoside triphosphate. Reaction R00428 (folE, HER31_00100), as in step 1 of module M00126.
Step 2: Formamidopyrimidine nucleoside triphosphate <=> 2,5-Diaminopyrimidine nucleoside triphosphate. Reaction R05046 (folE, HER31_00100), as in step 2 of module M00126.
Step 3: 2,5-Diaminopyrimidine nucleoside triphosphate <=> 2,5-Diamino-6-(5'-triphosphoryl-3',4'-trihydroxy-2'-oxopentyl)-amino-4-oxopyrimidine. Reaction R05048 (folE, HER31_00100), as in step 3 of module M00126.
Step 4: 2,5-Diamino-6-(5'-triphosphoryl-3',4'-trihydroxy-2'-oxopentyl)-amino-4-oxopyrimidine <=> 7,8-Dihydroneopterin 3'-triphosphate. Reaction R04639 (folE, HER31_00100), as in step 4 of module M00126.
Step 5: 7,8-Dihydroneopterin 3'-triphosphate <=> 6-Carboxy-5,6,7,8-tetrahydropterin. 7,8-Dihydroneopterin 3'-triphosphate + H2O <=> 6-Carboxy-5,6,7,8-tetrahydropterin + Acetaldehyde + Triphosphate (R09959, EC 4.1.2.50). Catalysed by 6-pyruvoyltetrahydropterin/6-carboxytetrahydropterin synthase: queD (HER31_03525).
Step 6: 6-Carboxy-5,6,7,8-tetrahydropterin <=> 7-Carboxy-7-carbaguanine. 6-Carboxy-5,6,7,8-tetrahydropterin <=> 7-Carboxy-7-carbaguanine + Ammonia (R10002, EC 4.3.99.3). Catalysed by 7-carboxy-7-deazaguanine synthase: queE (HER31_03520).
Step 7: 7-Carboxy-7-carbaguanine <=> 7-Cyano-7-carbaguanine. 2 ATP + Ammonia + 7-Carboxy-7-carbaguanine <=> 2 AMP + 2 Diphosphate + 7-Cyano-7-carbaguanine (R09978, EC 6.3.4.20). Catalysed by 7-cyano-7-deazaguanine synthase: queC (HER31_05185).
Step 8: 7-Cyano-7-carbaguanine <=> 7-Aminomethyl-7-carbaguanine. 7-Aminomethyl-7-carbaguanine + 2 NADP+ <=> 7-Cyano-7-carbaguanine + 2 NADPH + 2 H+ (R07605, EC 1.7.1.13). Catalysed by 7-cyano-7-deazaguanine reductase: queF (HER31_11265).

[Methylcitrate cycle (module M00982, complete in this genome)]
Step 1: Oxaloacetate + Propanoyl-CoA <=> 2-Methylcitrate. 2-Methylcitrate + CoA <=> Propanoyl-CoA + Oxaloacetate + H2O (R00931, EC 2.3.3.5). Catalysed by 2-methylcitrate synthase: prpC.
Step 2: 2-Methylcitrate <=> 2-Methyl-trans-aconitate. 2-Methylcitrate <=> 2-Methyl-trans-aconitate + H2O (R11263, EC 4.2.1.117). Catalysed by 2-methylcitrate dehydratase (2-methyl-trans-aconitate forming): acnD (HER31_14945).
Step 3: 2-Methyl-trans-aconitate <=> (Z)-But-2-ene-1,2,3-tricarboxylate (R11264, EC 5.3.3.-). Catalysed by 2-methylaconitate isomerase: prpF (HER31_14950).
Step 4: (Z)-But-2-ene-1,2,3-tricarboxylate <=> (2S,3R)-3-Hydroxybutane-1,2,3-tricarboxylate. (2S,3R)-3-Hydroxybutane-1,2,3-tricarboxylate <=> (Z)-But-2-ene-1,2,3-tricarboxylate + H2O (R04425, EC 4.2.1.99). Catalysed by aconitate hydratase 2 / 2-methylisocitrate dehydratase: acnB.
Step 5: (2S,3R)-3-Hydroxybutane-1,2,3-tricarboxylate <=> Succinate. (2S,3R)-3-Hydroxybutane-1,2,3-tricarboxylate <=> Pyruvate + Succinate (R00409, EC 4.1.3.30). Catalysed by isocitrate/methylisocitrate lyase: HER31_09075; methylisocitrate lyase: prpB (HER31_14935).
Step 6: Succinate <=> Fumarate. Reaction R02164 (HER31_17875, sdhA, HER31_03335, sdhC, sdhD, HER31_17880, HER31_17870), as in step 8 of module M00009.
Step 7: Fumarate <=> (S)-Malate. Reaction R01082 (HER31_05800), as in step 9 of module M00009.
Step 8: (S)-Malate <=> Oxaloacetate. Reaction R00342 (mdh), as in step 10 of module M00009.

[Shikimate pathway, phosphoenolpyruvate + erythrose-4P => chorismate (module M00022, complete in this genome)]
Step 1: Phosphoenolpyruvate + D-Erythrose 4-phosphate <=> 2-Dehydro-3-deoxy-D-arabino-heptonate 7-phosphate. Phosphoenolpyruvate + D-Erythrose 4-phosphate + H2O <=> 2-Dehydro-3-deoxy-D-arabino-heptonate 7-phosphate + Orthophosphate (R01826, EC 2.5.1.54). Catalysed by 3-deoxy-7-phosphoheptulonate synthase: HER31_00630, aroG (HER31_00940), HER31_05730; 3-deoxy-7-phosphoheptulonate synthase: aroF (HER31_02630).
Step 2: 2-Dehydro-3-deoxy-D-arabino-heptonate 7-phosphate <=> 3-Dehydroquinate. 2-Dehydro-3-deoxy-D-arabino-heptonate 7-phosphate <=> 3-Dehydroquinate + Orthophosphate (R03083, EC 4.2.3.4). Catalysed by 3-dehydroquinate synthase: aroB (HER31_17375).
Step 3: 3-Dehydroquinate <=> 3-Dehydroshikimate. 3-Dehydroquinate <=> 3-Dehydroshikimate + H2O (R03084, EC 4.2.1.10). Catalysed by 3-dehydroquinate dehydratase II: aroQ (HER31_17900).
Step 4: 3-Dehydroshikimate <=> Shikimate. Shikimate + NADP+ <=> 3-Dehydroshikimate + NADPH + H+ (R02413, EC 1.1.1.25). Catalysed by shikimate dehydrogenase: aroE (HER31_15560).
Step 5: Shikimate <=> Shikimate 3-phosphate. ATP + Shikimate <=> ADP + Shikimate 3-phosphate (R02412, EC 2.7.1.71). Catalysed by shikimate kinase: aroK (HER31_17370).
Step 6: Shikimate 3-phosphate <=> 5-O-(1-Carboxyvinyl)-3-phosphoshikimate. Phosphoenolpyruvate + Shikimate 3-phosphate <=> Orthophosphate + 5-O-(1-Carboxyvinyl)-3-phosphoshikimate (R03460, EC 2.5.1.19). Catalysed by 3-phosphoshikimate 1-carboxyvinyltransferase: aroA (HER31_06865).
Step 7: 5-O-(1-Carboxyvinyl)-3-phosphoshikimate <=> Chorismate. 5-O-(1-Carboxyvinyl)-3-phosphoshikimate <=> Chorismate + Orthophosphate (R01714, EC 4.2.3.5). Catalysed by chorismate synthase: aroC (HER31_10200).

[Pyridoxal phosphate biosynthesis, erythrose-4P => pyridoxal-P (module M00124, complete in this genome)]
Step 1: D-Erythrose 4-phosphate <=> 4-Phospho-D-erythronate. D-Erythrose 4-phosphate + NAD+ + H2O <=> 4-Phospho-D-erythronate + NADH + H+ (R01825, EC 1.2.1.72). Catalysed by D-erythrose 4-phosphate dehydrogenase: epd (HER31_11545).
Step 2: 4-Phospho-D-erythronate <=> 2-Oxo-3-hydroxy-4-phosphobutanoate. 4-Phospho-D-erythronate + NAD+ <=> 2-Oxo-3-hydroxy-4-phosphobutanoate + NADH + H+ (R04210, EC 1.1.1.290). Catalysed by erythronate-4-phosphate dehydrogenase: HER31_10020.
Step 3: 2-Oxo-3-hydroxy-4-phosphobutanoate <=> O-Phospho-4-hydroxy-L-threonine. O-Phospho-4-hydroxy-L-threonine + 2-Oxoglutarate <=> 2-Oxo-3-hydroxy-4-phosphobutanoate + L-Glutamate (R05085, EC 2.6.1.52). Catalysed by phosphoserine aminotransferase: serC (HER31_06875).
Step 4: O-Phospho-4-hydroxy-L-threonine <=> 2-Amino-3-oxo-4-phosphonooxybutyrate. O-Phospho-4-hydroxy-L-threonine + NAD+ <=> 2-Amino-3-oxo-4-phosphonooxybutyrate + NADH + H+ (R05681, EC 1.1.1.262). Catalysed by 4-hydroxythreonine-4-phosphate dehydrogenase: pdxA (HER31_13510).
Step 5: 2-Amino-3-oxo-4-phosphonooxybutyrate <=> 3-Amino-2-oxopropyl phosphate. 2-Amino-3-oxo-4-phosphonooxybutyrate <=> 3-Amino-2-oxopropyl phosphate + CO2 (R07406, EC 1.1.1.262). Catalysed by 4-hydroxythreonine-4-phosphate dehydrogenase: pdxA.
Step 6: 3-Amino-2-oxopropyl phosphate <=> Pyridoxine phosphate. 3-Amino-2-oxopropyl phosphate + 1-Deoxy-D-xylulose 5-phosphate <=> Pyridoxine phosphate + Orthophosphate + 2 H2O (R05838, EC 2.6.99.2). Catalysed by pyridoxine 5-phosphate synthase: pdxJ (HER31_11720).
Step 7: Pyridoxine phosphate <=> Pyridoxal phosphate. Pyridoxine phosphate + Oxygen <=> Hydrogen peroxide + Pyridoxal phosphate (R00278, EC 1.4.3.5). Catalysed by pyridoxamine 5'-phosphate oxidase: pdxH (HER31_03960).

[UDP-MurNAc biosynthesis, Fru-6P => UDP-MurNAc (module M00995, complete in this genome)]
Step 1: D-Fructose 6-phosphate <=> D-Glucosamine 6-phosphate. L-Glutamine + D-Fructose 6-phosphate <=> L-Glutamate + D-Glucosamine 6-phosphate (R00768, EC 2.6.1.16). Catalysed by glutamine---fructose-6-phosphate transaminase (isomerizing): glmS (HER31_15835).
Step 2: D-Glucosamine 6-phosphate <=> alpha-D-Glucosamine 1-phosphate. alpha-D-Glucosamine 1-phosphate <=> D-Glucosamine 6-phosphate (R02060, EC 5.4.2.10). Catalysed by phosphoglucosamine mutase: glmM (HER31_01790).
Step 3: alpha-D-Glucosamine 1-phosphate <=> N-Acetyl-alpha-D-glucosamine 1-phosphate. Acetyl-CoA + alpha-D-Glucosamine 1-phosphate <=> CoA + N-Acetyl-alpha-D-glucosamine 1-phosphate (R05332, EC 2.3.1.157). Catalysed by bifunctional UDP-N-acetylglucosamine pyrophosphorylase / glucosamine-1-phosphate N-acetyltransferase: glmU (HER31_15820).
Step 4: N-Acetyl-alpha-D-glucosamine 1-phosphate <=> UDP-N-acetyl-alpha-D-glucosamine. UTP + N-Acetyl-alpha-D-glucosamine 1-phosphate <=> Diphosphate + UDP-N-acetyl-alpha-D-glucosamine (R00416, EC 2.7.7.23). Catalysed by bifunctional UDP-N-acetylglucosamine pyrophosphorylase / glucosamine-1-phosphate N-acetyltransferase: glmU.
Step 5: UDP-N-acetyl-alpha-D-glucosamine <=> UDP-N-acetyl-3-(1-carboxyvinyl)-D-glucosamine. Phosphoenolpyruvate + UDP-N-acetyl-alpha-D-glucosamine <=> UDP-N-acetyl-3-(1-carboxyvinyl)-D-glucosamine + Orthophosphate (R00660, EC 2.5.1.7). Catalysed by UDP-N-acetylglucosamine 1-carboxyvinyltransferase: murA (HER31_13845).
Step 6: UDP-N-acetyl-3-(1-carboxyvinyl)-D-glucosamine <=> UDP-N-acetylmuramate. UDP-N-acetylmuramate + NAD+ <=> UDP-N-acetyl-3-(1-carboxyvinyl)-D-glucosamine + NADH + H+ (R03191, EC 1.3.1.98). Catalysed by UDP-N-acetylmuramate dehydrogenase: murB (HER31_16895). Alternatively: UDP-N-acetylmuramate + NADP+ <=> UDP-N-acetyl-3-(1-carboxyvinyl)-D-glucosamine + NADPH + H+ (R03192, EC 1.3.1.98). Catalysed by UDP-N-acetylmuramate dehydrogenase: murB.

[Tryptophan biosynthesis, chorismate => tryptophan (module M00023, complete in this genome)]
Step 1: Chorismate <=> Anthranilate. Chorismate + Ammonia <=> Anthranilate + Pyruvate + H2O (R00985, EC 4.1.3.27). Catalysed by anthranilate synthase component I: HER31_02625; anthranilate synthase component II: HER31_02620. Alternatively: Chorismate + L-Glutamine <=> Anthranilate + Pyruvate + L-Glutamate (R00986, EC 4.1.3.27). Catalysed by anthranilate synthase component I: HER31_02625; anthranilate synthase component II: HER31_02620.
Step 2: Anthranilate <=> N-(5-Phospho-D-ribosyl)anthranilate. N-(5-Phospho-D-ribosyl)anthranilate + Diphosphate <=> Anthranilate + 5-Phospho-alpha-D-ribose 1-diphosphate (R01073, EC 2.4.2.18). Catalysed by anthranilate phosphoribosyltransferase: trpD (HER31_02615).
Step 3: N-(5-Phospho-D-ribosyl)anthranilate <=> 1-(2-Carboxyphenylamino)-1-deoxy-D-ribulose 5-phosphate (R03509, EC 5.3.1.24). Catalysed by indole-3-glycerol phosphate synthase / phosphoribosylanthranilate isomerase: trpCF (HER31_02610).
Step 4: 1-(2-Carboxyphenylamino)-1-deoxy-D-ribulose 5-phosphate <=> Indoleglycerol phosphate. 1-(2-Carboxyphenylamino)-1-deoxy-D-ribulose 5-phosphate <=> Indoleglycerol phosphate + CO2 + H2O (R03508, EC 4.1.1.48). Catalysed by indole-3-glycerol phosphate synthase / phosphoribosylanthranilate isomerase: trpCF.
Step 5: Indoleglycerol phosphate <=> L-Tryptophan. L-Serine + Indoleglycerol phosphate <=> L-Tryptophan + D-Glyceraldehyde 3-phosphate + H2O (R02722, EC 4.2.1.20). Catalysed by tryptophan synthase alpha chain: trpA (HER31_02600); tryptophan synthase beta chain: trpB (HER31_02605).

[De novo pyrimidine biosynthesis, glutamine (+ PRPP) => UMP (module M00051, complete in this genome)]
Step 1: L-Glutamine <=> Carbamoyl phosphate. 2 ATP + L-Glutamine + HCO3- + H2O <=> 2 ADP + Orthophosphate + L-Glutamate + Carbamoyl phosphate (R00575, EC 6.3.5.5). Catalysed by carbamoyl-phosphate synthase large subunit: carB (HER31_02875); carbamoyl-phosphate synthase small subunit: carA (HER31_02870).
Step 2: Carbamoyl phosphate <=> N-Carbamoyl-L-aspartate. Carbamoyl phosphate + L-Aspartate <=> Orthophosphate + N-Carbamoyl-L-aspartate (R01397, EC 2.1.3.2). Catalysed by aspartate carbamoyltransferase catalytic subunit: pyrB (HER31_08715); aspartate carbamoyltransferase regulatory subunit: HER31_08720.
Step 3: N-Carbamoyl-L-aspartate <=> (S)-Dihydroorotate. (S)-Dihydroorotate + H2O <=> N-Carbamoyl-L-aspartate (R01993, EC 3.5.2.3). Catalysed by dihydroorotase: HER31_05575.
Step 4: (S)-Dihydroorotate <=> Orotate. (S)-Dihydroorotate + Quinone <=> Orotate + Hydroquinone (R01868, EC 1.3.5.2). Catalysed by dihydroorotate dehydrogenase: pyrD (HER31_06620).
Step 5: Orotate + 5-Phospho-alpha-D-ribose 1-diphosphate <=> Orotidine 5'-phosphate. Orotidine 5'-phosphate + Diphosphate <=> Orotate + 5-Phospho-alpha-D-ribose 1-diphosphate (R01870, EC 2.4.2.10). Catalysed by orotate phosphoribosyltransferase: pyrE (HER31_16390).
Step 6: Orotidine 5'-phosphate <=> UMP. Orotidine 5'-phosphate <=> UMP + CO2 (R00965, EC 4.1.1.23). Catalysed by orotidine-5'-phosphate decarboxylase: pyrF (HER31_06835).

[Glyoxylate cycle (module M00012, complete in this genome)]
Step 1: Acetyl-CoA + Oxaloacetate <=> Citrate. Reaction R00351 (HER31_03315, prpC), as in step 1 of module M00009.
Step 2: Citrate <=> cis-Aconitate. Reaction R01325 (acnB), as in step 2 of module M00009.
Step 3: cis-Aconitate <=> Isocitrate. Reaction R01900 (acnB), as in step 2 of module M00009.
Step 4: Isocitrate <=> Glyoxylate. Isocitrate <=> Succinate + Glyoxylate (R00479, EC 4.1.3.1). Catalysed by isocitrate/methylisocitrate lyase: HER31_09075.
Step 5: Acetyl-CoA + Glyoxylate <=> (S)-Malate. (S)-Malate + CoA <=> Acetyl-CoA + H2O + Glyoxylate (R00472, EC 2.3.3.9). Catalysed by malate synthase: HER31_09080.
Step 6: (S)-Malate <=> Oxaloacetate. Reaction R00342 (mdh), as in step 10 of module M00009.

[Pyrimidine deoxyribonucleotide biosynthesis, UDP => dTTP (module M00938, complete in this genome)]
Step 1: UDP <=> dUDP. Reaction R02018 (nrdA, nrdB), as in step 7 of module M00053.
Step 2: dUDP <=> dUTP. Reaction R02331 (ndk), as in step 8 of module M00053.
Step 3: dUTP <=> dUMP. dUTP + H2O <=> dUMP + Diphosphate (R02100, EC 3.6.1.23). Catalysed by dUTP diphosphatase: dut (HER31_16400).
Step 4: dUMP <=> dTMP. dUMP + 5,10-Methylenetetrahydrofolate <=> Dihydrofolate + dTMP (R02101, EC 2.1.1.45). Catalysed by thymidylate synthase: HER31_11800.
Step 5: dTMP <=> dTDP. ATP + dTMP <=> ADP + dTDP (R02094, EC 2.7.4.9). Catalysed by dTMP kinase: HER31_06515.
Step 6: dTDP <=> dTTP. ATP + dTDP <=> ADP + dTTP (R02093, EC 2.7.4.6). Catalysed by nucleoside-diphosphate kinase: ndk.

[Guanine ribonucleotide biosynthesis, IMP => GDP,GTP (module M00050, complete in this genome)]
Step 1: IMP <=> Xanthosine 5'-phosphate. IMP + NAD+ + H2O <=> Xanthosine 5'-phosphate + NADH + H+ (R01130, EC 1.1.1.205). Catalysed by IMP dehydrogenase: guaB (HER31_08870).
Step 2: Xanthosine 5'-phosphate <=> GMP. ATP + Xanthosine 5'-phosphate + Ammonia <=> AMP + Diphosphate + GMP (R01230, EC 6.3.5.2). Catalysed by GMP synthase (glutamine-hydrolysing): guaA (HER31_08865). Alternatively: ATP + Xanthosine 5'-phosphate + L-Glutamine + H2O <=> AMP + Diphosphate + GMP + L-Glutamate (R01231, EC 6.3.5.2). Catalysed by GMP synthase (glutamine-hydrolysing): guaA.
Step 3: GMP <=> GDP. ATP + GMP <=> ADP + GDP (R00332, EC 2.7.4.8). Catalysed by guanylate kinase: gmk (HER31_16325).
Step 4: GDP <=> GTP. ATP + GDP <=> ADP + GTP (R00330, EC 2.7.4.6). Catalysed by nucleoside-diphosphate kinase: ndk.

[Pyrimidine ribonucleotide biosynthesis, UMP => UDP/UTP,CDP/CTP (module M00052, complete in this genome)]
Step 1: UMP <=> UDP. ATP + UMP <=> ADP + UDP (R00158, EC 2.7.4.22). Catalysed by uridylate kinase: pyrH (HER31_11175).
Step 2: UDP <=> UTP. ATP + UDP <=> ADP + UTP (R00156, EC 2.7.4.6). Catalysed by nucleoside-diphosphate kinase: ndk.
Step 3: UTP <=> CTP. ATP + UTP + Ammonia <=> ADP + Orthophosphate + CTP (R00571, EC 6.3.4.2). Catalysed by CTP synthase: HER31_00735. Alternatively: ATP + UTP + L-Glutamine + H2O <=> ADP + Orthophosphate + CTP + L-Glutamate (R00573, EC 6.3.4.2). Catalysed by CTP synthase: HER31_00735.
Step 4: CTP <=> CDP. ATP + CDP <=> ADP + CTP (R00570, EC 2.7.4.6). Catalysed by nucleoside-diphosphate kinase: ndk.

[ADP-LDmanHep biosynthesis, sedoheptulose-7P => ADP-LDmanHep (module M00064, complete in this genome)]
Step 1: Sedoheptulose 7-phosphate <=> D-glycero-beta-D-manno-Heptose 7-phosphate (R05645, EC 5.3.1.28). Catalysed by D-sedoheptulose 7-phosphate isomerase: lpcA (HER31_16490), HER31_17420.
Step 2: D-glycero-beta-D-manno-Heptose 7-phosphate <=> D-glycero-beta-D-manno-Heptose 1,7-bisphosphate. ATP + D-glycero-beta-D-manno-Heptose 7-phosphate <=> ADP + D-glycero-beta-D-manno-Heptose 1,7-bisphosphate (R05646, EC 2.7.1.167). Catalysed by D-beta-D-heptose 7-phosphate kinase / D-beta-D-heptose 1-phosphate adenosyltransferase: hldE (HER31_13035).
Step 3: D-glycero-beta-D-manno-Heptose 1,7-bisphosphate <=> D-glycero-beta-D-manno-Heptose 1-phosphate. D-glycero-beta-D-manno-Heptose 1,7-bisphosphate + H2O <=> D-glycero-beta-D-manno-Heptose 1-phosphate + Orthophosphate (R05647, EC 3.1.3.82). Catalysed by D-glycero-D-manno-heptose 1,7-bisphosphate phosphatase: gmhB (HER31_08170).
Step 4: D-glycero-beta-D-manno-Heptose 1-phosphate <=> ADP-D-glycero-beta-D-manno-heptose. ATP + D-glycero-beta-D-manno-Heptose 1-phosphate <=> Diphosphate + ADP-D-glycero-beta-D-manno-heptose (R05644, EC 2.7.7.70). Catalysed by D-beta-D-heptose 7-phosphate kinase / D-beta-D-heptose 1-phosphate adenosyltransferase: hldE.
Step 5: ADP-D-glycero-beta-D-manno-heptose <=> ADP-L-glycero-beta-D-manno-heptose (R05176, EC 5.1.3.20). Catalysed by ADP-L-glycero-D-manno-heptose 6-epimerase: rfaD (HER31_16445).

[NAD biosynthesis, aspartate => quinolinate => NAD (module M00115, complete in this genome)]
Step 1: L-Aspartate <=> Iminoaspartate. L-Aspartate + Oxygen <=> Iminoaspartate + Hydrogen peroxide (R00481, EC 1.4.3.16). Catalysed by L-aspartate oxidase: nadB (HER31_11770).
Step 2: Iminoaspartate <=> Quinolinate. Quinolinate + 2 H2O + Orthophosphate <=> Iminoaspartate + Glycerone phosphate (R04292, EC 2.5.1.72). Catalysed by quinolinate synthase: nadA (HER31_04210).
Step 3: Quinolinate <=> Nicotinate D-ribonucleotide. Nicotinate D-ribonucleotide + Diphosphate + CO2 <=> Quinolinate + 5-Phospho-alpha-D-ribose 1-diphosphate (R03348, EC 2.4.2.19). Catalysed by nicotinate-nucleotide pyrophosphorylase (carboxylating): nadC (HER31_17590).
Step 4: Nicotinate D-ribonucleotide <=> Deamino-NAD+. ATP + Nicotinate D-ribonucleotide <=> Diphosphate + Deamino-NAD+ (R03005, EC 2.7.7.18). Catalysed by nicotinate-nucleotide adenylyltransferase: nadD (HER31_12185).
Step 5: Deamino-NAD+ <=> NAD+. ATP + Deamino-NAD+ + L-Glutamine + H2O <=> AMP + Diphosphate + NAD+ + L-Glutamate (R00257, EC 6.3.5.1). Catalysed by NAD+ synthase (glutamine-hydrolysing): HER31_00455.

[Pantothenate biosynthesis, valine/L-aspartate => pantothenate (module M00119, complete in this genome)]
Step 1: L-Valine <=> 3-Methyl-2-oxobutanoic acid. Reaction R01214 (HER31_14805), as in step 5 of module M00019.
Step 2: 3-Methyl-2-oxobutanoic acid <=> 2-Dehydropantoate. 5,10-Methylenetetrahydrofolate + 3-Methyl-2-oxobutanoic acid + H2O <=> Tetrahydrofolate + 2-Dehydropantoate (R01226, EC 2.1.2.11). Catalysed by 3-methyl-2-oxobutanoate hydroxymethyltransferase: panB (HER31_12730).
Step 3: 2-Dehydropantoate <=> (R)-Pantoate. (R)-Pantoate + NADP+ <=> 2-Dehydropantoate + NADPH + H+ (R02472, EC 1.1.1.169). Catalysed by 2-dehydropantoate 2-reductase: HER31_00945, HER31_03885.
Step 4: New starting compound: L-Aspartate <=> beta-Alanine. L-Aspartate <=> beta-Alanine + CO2 (R00489, EC 4.1.1.11). Catalysed by aspartate 1-decarboxylase: HER31_12740.
Step 5: (R)-Pantoate + beta-Alanine <=> Pantothenate. ATP + (R)-Pantoate + beta-Alanine <=> AMP + Diphosphate + Pantothenate (R02473, EC 6.3.2.1). Catalysed by pantoate--beta-alanine ligase: HER31_12735.

[Coenzyme A biosynthesis, pantothenate => CoA (module M00120, complete in this genome)]
Step 1: Pantothenate <=> D-4'-Phosphopantothenate. ATP + Pantothenate <=> ADP + D-4'-Phosphopantothenate (R03018, EC 2.7.1.33). Catalysed by type I pantothenate kinase: HER31_16905.
Step 2: D-4'-Phosphopantothenate <=> (R)-4'-Phosphopantothenoyl-L-cysteine. CTP + D-4'-Phosphopantothenate + L-Cysteine <=> CMP + Diphosphate + (R)-4'-Phosphopantothenoyl-L-cysteine (R04231, EC 6.3.2.5). Catalysed by phosphopantothenoylcysteine decarboxylase / phosphopantothenate---cysteine ligase: coaBC (HER31_16405).
Step 3: (R)-4'-Phosphopantothenoyl-L-cysteine <=> Pantetheine 4'-phosphate. (R)-4'-Phosphopantothenoyl-L-cysteine <=> Pantetheine 4'-phosphate + CO2 (R03269, EC 4.1.1.36). Catalysed by phosphopantothenoylcysteine decarboxylase / phosphopantothenate---cysteine ligase: coaBC.
Step 4: Pantetheine 4'-phosphate <=> Dephospho-CoA. ATP + Pantetheine 4'-phosphate <=> Diphosphate + Dephospho-CoA (R03035, EC 2.7.7.3). Catalysed by pantetheine-phosphate adenylyltransferase: coaD (HER31_16440).
Step 5: Dephospho-CoA <=> CoA. ATP + Dephospho-CoA <=> ADP + CoA (R00130, EC 2.7.1.24). Catalysed by dephospho-CoA kinase: coaE (HER31_17565).

[Biotin biosynthesis, pimeloyl-ACP/CoA => biotin (module M00123, complete in this genome)]
Step 1: Pimeloyl-[acyl-carrier protein] <=> 8-Amino-7-oxononanoate. Pimeloyl-[acyl-carrier protein] + L-Alanine <=> 8-Amino-7-oxononanoate + Acyl-carrier protein + CO2 (R10124, EC 2.3.1.47). Catalysed by 8-amino-7-oxononanoate synthase: HER31_03485.
Step 2: New starting compound: Pimeloyl-CoA <=> 8-Amino-7-oxononanoate. Pimeloyl-CoA + L-Alanine <=> 8-Amino-7-oxononanoate + CoA + CO2 (R03210, EC 2.3.1.47). Catalysed by 8-amino-7-oxononanoate synthase: HER31_03485.
Step 3: 8-Amino-7-oxononanoate <=> 7,8-Diaminononanoate. S-Adenosyl-L-methionine + 8-Amino-7-oxononanoate <=> S-Adenosyl-4-methylthio-2-oxobutanoate + 7,8-Diaminononanoate (R03231, EC 2.6.1.62). Catalysed by adenosylmethionine---8-amino-7-oxononanoate aminotransferase: bioA (HER31_03475).
Step 4: 7,8-Diaminononanoate <=> Dethiobiotin. ATP + 7,8-Diaminononanoate + CO2 <=> ADP + Orthophosphate + Dethiobiotin (R03182, EC 6.3.3.3). Catalysed by dethiobiotin synthetase: bioD (HER31_03495).
Step 5: Dethiobiotin <=> Biotin. Dethiobiotin + Sulfur donor + 2 S-Adenosyl-L-methionine + 2 e- + 2 H+ <=> Biotin + 2 L-Methionine + 2 5'-Deoxyadenosine (R01078, EC 2.8.1.6). Catalysed by biotin synthase: bioB (HER31_03480).

[Molybdenum cofactor biosynthesis, GTP => molybdenum cofactor (module M00880, complete in this genome)]
Step 1: GTP <=> (8S)-3',8-Cyclo-7,8-dihydroguanosine 5'-triphosphate. GTP + S-Adenosyl-L-methionine + Reduced acceptor <=> (8S)-3',8-Cyclo-7,8-dihydroguanosine 5'-triphosphate + 5'-Deoxyadenosine + L-Methionine + Acceptor (R09394, EC 4.1.99.22). Catalysed by GTP 3',8-cyclase: moaA (HER31_14590), moaA (HER31_16165).
Step 2: (8S)-3',8-Cyclo-7,8-dihydroguanosine 5'-triphosphate <=> Precursor Z. (8S)-3',8-Cyclo-7,8-dihydroguanosine 5'-triphosphate + H2O <=> Precursor Z + Diphosphate (R11372, EC 4.6.1.17). Catalysed by cyclic pyranopterin monophosphate synthase: moaC (HER31_16155).
Step 3: Precursor Z <=> Molybdopterin. Precursor Z + 2 Thiocarboxy-[sulfur-carrier protein] <=> Molybdopterin + 2 Sulfur-carrier protein (R09395, EC 2.8.1.12). Catalysed by molybdopterin synthase catalytic subunit: moaE (HER31_16145).
Step 4: Molybdopterin <=> Adenylated molybdopterin. ATP + Molybdopterin <=> Diphosphate + Adenylated molybdopterin (R09726, EC 2.7.7.75). Catalysed by molybdopterin adenylyltransferase: moaB (HER31_16160).
Step 5: Adenylated molybdopterin <=> Molybdoenzyme molybdenum cofactor. Adenylated molybdopterin + Molybdate <=> Molybdoenzyme molybdenum cofactor + AMP + H2O (R09735, EC 2.10.1.1). Catalysed by molybdopterin molybdotransferase: HER31_14585, moeA (HER31_16120).

[Adenine ribonucleotide biosynthesis, IMP => ADP,ATP (module M00049, complete in this genome)]
Step 1: IMP <=> N6-(1,2-Dicarboxyethyl)-AMP. GTP + IMP + L-Aspartate <=> GDP + Orthophosphate + N6-(1,2-Dicarboxyethyl)-AMP (R01135, EC 6.3.4.4). Catalysed by adenylosuccinate synthase: HER31_18175.
Step 2: N6-(1,2-Dicarboxyethyl)-AMP <=> AMP. N6-(1,2-Dicarboxyethyl)-AMP <=> Fumarate + AMP (R01083, EC 4.3.2.2). Catalysed by adenylosuccinate lyase: purB (HER31_07185).
Step 3: AMP <=> ADP. ATP + AMP <=> 2 ADP (R00127, EC 2.7.4.3). Catalysed by adenylate kinase: adk (HER31_09810).
Step 4: ADP <=> ATP. ATP + NDP <=> ADP + Nucleoside triphosphate (R00331, EC 2.7.4.6). Catalysed by nucleoside-diphosphate kinase: ndk.

[CMP-KDO biosynthesis, ribulose-5P => CMP-KDO (module M00063, complete in this genome)]
Step 1: D-Ribulose 5-phosphate <=> D-Arabinose 5-phosphate. D-Arabinose 5-phosphate <=> D-Ribulose 5-phosphate (R01530, EC 5.3.1.13). Catalysed by arabinose-5-phosphate isomerase: HER31_13885.
Step 2: D-Arabinose 5-phosphate <=> 3-Deoxy-D-manno-octulosonate 8-phosphate. 3-Deoxy-D-manno-octulosonate 8-phosphate + Orthophosphate <=> Phosphoenolpyruvate + D-Arabinose 5-phosphate + H2O (R03254, EC 2.5.1.55). Catalysed by 2-dehydro-3-deoxyphosphooctonate aldolase (KDO 8-P synthase): kdsA (HER31_09405).
Step 3: 3-Deoxy-D-manno-octulosonate 8-phosphate <=> 3-Deoxy-D-manno-octulosonate. 3-Deoxy-D-manno-octulosonate 8-phosphate + H2O <=> 3-Deoxy-D-manno-octulosonate + Orthophosphate (R03350, EC 3.1.3.45). Catalysed by 3-deoxy-D-manno-octulosonate 8-phosphate phosphatase (KDO 8-P phosphatase): kdsC (HER31_13890).
Step 4: 3-Deoxy-D-manno-octulosonate <=> CMP-3-deoxy-D-manno-octulosonate. CTP + 3-Deoxy-D-manno-octulosonate <=> Diphosphate + CMP-3-deoxy-D-manno-octulosonate (R03351, EC 2.7.7.38). Catalysed by 3-deoxy-manno-octulosonate cytidylyltransferase (CMP-KDO synthetase): kdsB (HER31_03285).

[C1-unit interconversion, prokaryotes (module M00140, complete in this genome)]
Step 1: Tetrahydrofolate <=> 5,10-Methylenetetrahydrofolate. 5,10-Methylenetetrahydrofolate + Glycine + H2O <=> Tetrahydrofolate + L-Serine (R00945, EC 2.1.2.1). Catalysed by glycine hydroxymethyltransferase: HER31_12120.
Step 2: 5,10-Methylenetetrahydrofolate <=> 5,10-Methenyltetrahydrofolate. 5,10-Methylenetetrahydrofolate + NADP+ <=> 5,10-Methenyltetrahydrofolate + NADPH (R01220, EC 1.5.1.5). Catalysed by methylenetetrahydrofolate dehydrogenase (NADP+) / methenyltetrahydrofolate cyclohydrolase: folD (HER31_09950).
Step 3: 5,10-Methenyltetrahydrofolate <=> 10-Formyltetrahydrofolate. 5,10-Methenyltetrahydrofolate + H2O <=> 10-Formyltetrahydrofolate + H+ (R01655, EC 3.5.4.9). Catalysed by methylenetetrahydrofolate dehydrogenase (NADP+) / methenyltetrahydrofolate cyclohydrolase: folD.
Step 4: 10-Formyltetrahydrofolate <=> Tetrahydrofolate. Tetrahydrofolate + Formate + ATP <=> ADP + Orthophosphate + 10-Formyltetrahydrofolate (R00943, EC 6.3.4.3). Catalysed by formate--tetrahydrofolate ligase: HER31_03380.

[Entner-Doudoroff pathway, glucose-6P => glyceraldehyde-3P + pyruvate (module M00008, complete in this genome)]
Step 1: beta-D-Glucose 6-phosphate <=> D-Glucono-1,5-lactone 6-phosphate. Reaction R02736 (zwf), as in step 1 of module M00004.
Step 2: D-Glucono-1,5-lactone 6-phosphate <=> 6-Phospho-D-gluconate. Reaction R02035 (pgl), as in step 2 of module M00004.
Step 3: 6-Phospho-D-gluconate <=> 2-Dehydro-3-deoxy-6-phospho-D-gluconate. 6-Phospho-D-gluconate <=> 2-Dehydro-3-deoxy-6-phospho-D-gluconate + H2O (R02036, EC 4.2.1.12). Catalysed by phosphogluconate dehydratase: HER31_07030.
Step 4: 2-Dehydro-3-deoxy-6-phospho-D-gluconate <=> D-Glyceraldehyde 3-phosphate + Pyruvate (R05605, EC 4.1.2.14). Catalysed by 2-dehydro-3-deoxyphosphogluconate aldolase / (4S)-4-hydroxy-2-oxoglutarate aldolase: HER31_07025.

[Assimilatory sulfate reduction, sulfate => H2S (module M00176, complete in this genome)]
Step 1: Sulfate <=> Adenylyl sulfate. ATP + Sulfate <=> Diphosphate + Adenylyl sulfate (R00529, EC 2.7.7.4). Catalysed by sulfate adenylyltransferase subunit 1: cysN (HER31_01770); sulfate adenylyltransferase subunit 2: cysD (HER31_01765).
Step 2: Adenylyl sulfate <=> 3'-Phosphoadenylyl sulfate. ATP + Adenylyl sulfate <=> ADP + 3'-Phosphoadenylyl sulfate (R00509, EC 2.7.1.25). Catalysed by adenylylsulfate kinase: cysC (HER31_01780).
Step 3: 3'-Phosphoadenylyl sulfate <=> Sulfite. Thioredoxin + 3'-Phosphoadenylyl sulfate <=> Thioredoxin disulfide + Sulfite + Adenosine 3',5'-bisphosphate (R02021, EC 1.8.4.8). Catalysed by phosphoadenosine phosphosulfate reductase: HER31_18630.
Step 4: Sulfite <=> Hydrogen sulfide. Hydrogen sulfide + 3 NADP+ + 3 H2O <=> Sulfite + 3 NADPH + 3 H+ (R00858, EC 1.8.1.2). Catalysed by sulfite reductase (NADPH) flavoprotein alpha-component: HER31_18620; sulfite reductase (NADPH) hemoprotein beta-component: cysI (HER31_18625).

[Glycine cleavage system (module M00621, complete in this genome)]
Step 1: Glycine + Lipoylprotein <=> [Protein]-S8-aminomethyldihydrolipoyllysine + CO2 (R03425, EC 1.4.4.2). Catalysed by glycine cleavage system P protein (glycine dehydrogenase): gcvP (HER31_12610).
